GCF_002902945.1 (allons42/eBiota): Histidine metabolism
Organism: an organism or community that the file does not name
16 reactions and 22 genes.
The model file names no subsystems; reactions are grouped by the subsystem or pathway that their identifiers have in BiGG, VMH, KEGG or MetaCyc, so a group may be only a fragment of its pathway.

1. Allantoate amidinohydrolase  reversible, EC 3.5.3.4
   Allantoate + H2O <-> (-)-Ureidoglycolate + Urea  (cytosol)
   Genes: WP_042313548.1

2. Phosphoribosylpyrophosphate synthetase, EC 2.7.6.1
   ATP + Alpha-D-Ribose 5-phosphate <-> AMP + H+ + 5-Phospho-alpha-D-ribose 1-diphosphate  (cytosol)
   Genes: WP_035987628.1 or WP_054930633.1

3. ATP phosphoribosyltransferase, EC 2.4.2.17
   ATP + 5-Phospho-alpha-D-ribose 1-diphosphate -> Diphosphate + 1-(5-Phosphoribosyl)-ATP  (cytosol)
   Genes: WP_060599614.1

4. Phosphoribosyl-ATP pyrophosphatase, EC 3.6.1.31
   H2O + 1-(5-Phosphoribosyl)-ATP -> H+ + Diphosphate + 1-(5-Phosphoribosyl)-AMP  (cytosol)
   Genes: WP_054929111.1

5. Phosphoribosyl-AMP cyclohydrolase, EC 3.5.4.19
   H2O + 1-(5-Phosphoribosyl)-AMP -> 1-(5-Phosphoribosyl)-5-[(5-phosphoribosylamino)methylideneamino]imidazole-4-carboxamide  (cytosol)
   Genes: WP_009771325.1

6. 1-(5-phosphoribosyl)-5-[(5-phosphoribosylamino)methylideneamino)imidazole-4-carboxamide isomerase, EC 5.3.1.16
   1-(5-Phosphoribosyl)-5-[(5-phosphoribosylamino)methylideneamino]imidazole-4-carboxamide <-> 5-[(5-phospho-1-deoxyribulos-1-ylamino)methylideneamino]-1-(5-phosphoribosyl)imidazole-4-carboxamide  (cytosol)
   Genes: WP_054929112.1 or WP_060607631.1

7. Imidazole-glycerol-3-phosphate synthase, EC 4.1.3.-
   L-Glutamine + 5-[(5-phospho-1-deoxyribulos-1-ylamino)methylideneamino]-1-(5-phosphoribosyl)imidazole-4-carboxamide -> 5-Amino-1-(5-Phospho-D-ribosyl)imidazole-4-carboxamide + D-erythro-1-(Imidazol-4-yl)glycerol 3-phosphate + L-Glutamate + H+  (cytosol)
   Genes: WP_035988975.1 and WP_054929130.1

8. Imidazoleglycerol-phosphate dehydratase, EC 4.2.1.19
   D-erythro-1-(Imidazol-4-yl)glycerol 3-phosphate -> H2O + 3-(Imidazol-4-yl)-2-oxopropyl phosphate  (cytosol)
   Genes: WP_054929114.1

9. Histidinol-phosphate transaminase, EC 2.6.1.9
   L-Glutamate + 3-(Imidazol-4-yl)-2-oxopropyl phosphate -> 2-Oxoglutarate + L-Histidinol phosphate  (cytosol)
   Genes: WP_060599304.1 or WP_060599615.1

10. Histidinol-phosphatase, EC 3.1.3.15
   H2O + L-Histidinol phosphate -> L-Histidinol + Phosphate  (cytosol)
   Genes: WP_054929732.1

11. Histidinol dehydrogenase, EC 1.1.1.23
   H2O + L-Histidinol + 2 NAD+ -> 3 H+ + L-Histidine + 2 NADH  (cytosol)
   Genes: WP_054929116.1

12. Histidase r, EC 4.3.1.3
   L-Histidine -> Ammonium + Urocanate  (cytosol)
   Genes: WP_054930174.1 or WP_060601158.1 or WP_060603347.1

13. Urocanase, EC 4.2.1.49
   H2O + Urocanate -> 4-Imidazolone-5-propanoate  (cytosol)
   Genes: WP_054930176.1

14. Imidazolonepropionase, EC 3.5.2.7
   H2O + 4-Imidazolone-5-propanoate -> H+ + N-Formimidoyl-L-glutamate  (cytosol)
   Genes: WP_060600300.1

15. FORGLUIH, EC 3.5.3.13
   2 H+ + H2O + N-Formimidoyl-L-glutamate -> Ammonia + N-Formyl-L-glutamate  (cytosol)
   Genes: WP_060600302.1

16. N-Formyl-L-glutamate amidohydrolase, EC 3.5.1.68
   H2O + N-Formyl-L-glutamate -> Formate + L-Glutamate + 2 H+  (cytosol)
   Genes: WP_060609050.1